One subsystem of Path2Models BMID000000142618, a genome-scale metabolic model of Brachyspira pilosicoli P43/6/78: 8 reactions and 5 genes.
The model assigns no subsystems; reactions are grouped by the KEGG pathway of their KEGG reaction, so a group may be only a fragment of its pathway. Arrows are two-way because the pipeline did not curate directions.

1. protoheme ferro-lyase (protoporphyrin-forming), EC 4.99.1.1
   2 H(+) + heme b <=> Fe(2+) + Protoporphyrin  (intracellular)
   Genes: BPP43_04280

2. Fe(II):oxygen oxidoreductase, EC 1.16.3.1
   4 H(+) + 4 Fe(2+) + dioxygen <=> 4 Fe(3+) + 2 H2O  (intracellular)
   Genes: BPP43_06255

3. adenosylcobyric acid:(R)-1-aminopropan-2-ol ligase (ADP-forming), EC 6.3.1.10
   H(+) + adenosylcobinamide + ADP + phosphate <=> (2R)-2-hydroxypropylammonium + ATP + adenosylcobyrate  (intracellular)
   Genes: BPP43_05360

4. adenosylcobyric acid:(R)-1-aminopropan-2-yl phosphate ligase, EC 6.3.1.10
   H(+) + ADP + adenosylcobinamide phosphate(1-) + phosphate <=> (R)-1-ammoniopropan-2-yl phosphate(1-) + ATP + adenosylcobyrate  (intracellular)
   Genes: BPP43_05360

5. adenosylcobinamide amidohydrolase, EC 3.5.1.90
   H2O + adenosylcobinamide <=> (2R)-2-hydroxypropylammonium + adenosylcobyrate  (intracellular)
   Genes: BPP43_05360

6. L-glutamate:tRNA(Glu) ligase (AMP-forming), EC 6.1.1.17, 6.1.1.24
   ATP + L-glutamate + tRNA(Glu) <=> diphosphate(3-) + AMP + L-glutamyl-tRNA(Glu)  (intracellular)
   Genes: BPP43_01465

7. coproporphyrinogen-III:S-adenosyl-L-methionine oxidoreductase(decarboxylating), EC 1.3.99.22
   2 CO(2) + 2 5'-deoxyadenosine + protoporphyrinogen(2-) + 2 L-methionine zwitterion <=> 2 S-adenosyl-L-methionine + coproporphyrinogen III(4-)  (intracellular)
   Genes: BPP43_11940

8. Coproporphyrinogen:oxygen oxidoreductase(decarboxylating), EC 1.3.3.3
   2 H(+) + dioxygen + coproporphyrinogen III(4-) <=> 2 CO(2) + 2 H2O + protoporphyrinogen(2-)  (intracellular)
   Genes: BPP43_11940

Genes: BPP43_11940, BPP43_04280, BPP43_06255, BPP43_05360, BPP43_01465

Subsystem: Porphyrin and chlorophyll metabolism